NP_bin_1_pep (JianfengLiu1/Biohydrogen_GEMs_iMeta): Transport, Outer Membrane
Organism: an organism or community that the file does not name
7 reactions and 1 gene.
The model file names no subsystems; reactions are grouped by the subsystem or pathway that their identifiers have in BiGG, VMH, KEGG or MetaCyc, so a group may be only a fragment of its pathway.

reaction | equation | compartment | EC | gene rule | PMID
Co transport via diffusion (extracellular to periplasm) | Carbon monoxide [extracellular space] ⇌ Carbon monoxide [periplasm] | several | - | none (spontaneous) | -
Novobiocin transport via diffusion (extracellular to periplasm) | Novobiocin [extracellular space] ⇌ Novobiocin [periplasm] | several | - | none (spontaneous) | -
Novobiocin transport via TolC system | H+ [periplasm] + Novobiocin [periplasm] → H+ [cytosol] + Novobiocin [extracellular space] | several | - | NP_bin_1_GM001464 | -
Boundary reactions, extracellular space, both ways: Deoxyadenosine; Deoxycytidine; Deoxyuridine; Inosine.